Nucleotide excision repair - Chlamydia psittaci Mat116
KEGG pathway cpsa03420
Organism: Chlamydia psittaci Mat116 (Prokaryotes > Bacteria > Chlamydiota > Chlamydia)
Derived from the reference map by orthology, which does not show that the pathway is active here.
Class: Genetic Information Processing > Replication and repair

Nucleotide excision repair (NER) is a mechanism to recognize and repair bulky DNA damage caused by compounds, environmental carcinogens, and exposure to UV-light. In humans hereditary defects in the NER pathway are linked to at least three diseases: xeroderma pigmentosum (XP), Cockayne syndrome (CS), and trichothiodystrophy (TTD). The repair of damaged DNA involves at least 30 polypeptides within two different sub-pathways of NER known as transcription-coupled repair (TCR-NER) and global genome repair (GGR-NER). TCR refers to the expedited repair of lesions located in the actively transcribed strand of genes by RNA polymerase II (RNAP II). In GGR-NER the first step of damage recognition involves XPC-hHR23B complex together with XPE complex (in prokaryotes, uvrAB complex). The following steps of GGR-NER and TCR-NER are similar.

## Genes
- ligA (AO9_03160): DNA ligase (NAD+) [K01972; EC 6.5.1.2]
- AO9_05065: ATP-dependent DNA helicase UvrD/PcrA/SRS2 [K03657; EC 5.6.2.4]
- AO9_03465: excinuclease ABC subunit A [K03701]
- AO9_04945: excinuclease ABC subunit B [K03702]
- uvrC (AO9_04280): excinuclease ABC subunit C [K03703]
- AO9_04500: transcription-repair coupling factor (superfamily II helicase) [K03723; EC 5.6.2.4]
